Purine metabolism in Arabidopsis thaliana
Subsystem of Model Exported from COBRA Toolbox (emilpaulitz/PCM), a genome-scale metabolic model of Arabidopsis thaliana. It holds 32 reactions and 53 genes.

reaction | equation | compartment | EC | gene rule | PMID
R04559: 1-(5'-phosphoribosyl)-5-amino-4-(N-succinocarboxamide)-imidazole AMP-lyase | (2S)-2-[5-amino-1-(5-O-phosphonato-beta-D-ribosyl)imidazole-4-carboxamido]succinate -> Fumarate + 5-amino-1-(5-phospho-D-ribosyl)imidazole-4-carboxamide | chloroplast | 4.3.2.2 | - | -
R06974: formate:N1-(5-phospho-beta-D-ribosyl)glycinamide ligase (ADP-forming) | Adenosine 5-triphosphate + Formate + 5-phosphoribosylglycineamide -> Adenosine 5-diphosphate + Orthophosphate + H+, proton + 5-phosphoribosyl-formylglycinamide | chloroplast | 6.3.1.21 | GRMZM2G155626_T01.CDS | -
R00127: ATP:AMP phosphotransferase | Adenosine 5-triphosphate + Adenosine 5-monophosphate <-> 2 Adenosine 5-diphosphate | chloroplast | 2.7.4.3 | - | -
R00722: ATP:IDP phosphotransferase | Adenosine 5-triphosphate + H+, proton + IDP <-> Adenosine 5-diphosphate + ITP | chloroplast | 2.7.4.6 | H0E87_022232 | -
R00332: ATP:GMP phosphotransferase | Adenosine 5-triphosphate + GMP <-> Adenosine 5-diphosphate + Guanosine diphosphate + 2 H+, proton | chloroplast | 2.7.4.8 | AT3G06200 | -
R02017: 2'-deoxyadenosine 5'-diphosphate:oxidized-thioredoxin 2'-oxidoreductase | Adenosine 5-diphosphate + Thioredoxin -> H2O, water + dADP + Thioredoxin disulfide | chloroplast | 1.17.4.1 | - | -
R01072: 5-phosphoribosylamine:diphosphate phospho-alpha-D-ribosyltransferase (glutamate-amidating) | Diphosphate, Pyrophosphate + Glutamate + 5-phospho-beta-D-ribosylaminium <-> H2O, water + Glutamine + 5-Phosphoribosyl 1-pyrophosphate | chloroplast | 2.4.2.14 | H0E87_008242 or H0E87_017207 or lcl_JACEGQ020000004.1_prot_KAH8510620.1_794 or lcl_JACEGQ020000009.1_prot_KAH8498184.1_497 | -
R01127: IMP 1,2-hydrolase (decyclizing) | H2O, water + Inosine 5-Monophosphate <-> 5-Formamidoimidazole-4-carboxamide ribotide | chloroplast | 3.5.4.10 | H0E87_019016 or lcl_JACEGQ020000010.1_prot_KAH8496054.1_1146 or lcl_JACEGQ020000010.1_prot_KAH8496055.1_1147 or lcl_JACEGQ020000010.1_prot_KAH8496056.1_1148 | -
R00087: ATP pyrophosphohydrolase | H2O, water + Adenosine 5-triphosphate -> Diphosphate, Pyrophosphate + Adenosine 5-monophosphate + H+, proton | chloroplast | 3.1.4.1, 3.6.1.8, 3.6.1.9 | - | -
R00190: AMP:diphosphate phospho-D-ribosyltransferase | Diphosphate, Pyrophosphate + Adenosine 5-monophosphate <-> 5-Phosphoribosyl 1-pyrophosphate + Adenine | chloroplast | 2.4.2.7 | APT1 | -
R00183: adenosine 5'-monophosphate phosphohydrolase | H2O, water + Adenosine 5-monophosphate -> Orthophosphate + Adenosine | chloroplast | 3.1.3.5 | GRMZM2G044819_T01.CDS or GRMZM2G044819_T02.CDS or GRMZM2G044819_T03.CDS | -
R00185: ATP:adenosine 5'-phosphotransferase | Adenosine 5-triphosphate + Adenosine -> Adenosine 5-diphosphate + Adenosine 5-monophosphate + H+, proton | chloroplast | 2.7.1.20 | GRMZM2G144245_T01.CDS or GRMZM2G051842_T01.CDS or GRMZM2G171400_T01.CDS or GRMZM2G473104_T01.CDS or GRMZM2G072091_T01.CDS or GRMZM2G121128_T01.CDS or GRMZM2G051842_T02.CDS | -
R00181: AMP aminohydrolase | H2O, water + Adenosine 5-monophosphate + H+, proton -> Ammonia + Inosine 5-Monophosphate | chloroplast | 3.5.4.17, 3.5.4.6 | Potri.006G102000 or Potri.016G119300 or Potri.010G034800 | -
IMPAL_h: IMP_L-Aspartate ligase | Guanosine triphosphate + Aspartate + Inosine 5-Monophosphate -> Orthophosphate + Guanosine diphosphate + 2 H+, proton + adenylo-succinate | chloroplast | 6.3.4.4 | H0E87_026867 or lcl_JACEGQ020000016.1_prot_KAH8485233.1_621 | -
R04209: 1-(5-phospho-D-ribosyl)-5-amino-4-imidazolecarboxylate carboxy-lyase | H+, proton + 5-amino-1-(5-phosphonato-D-ribosyl)imidazolium-4-carboxylate <-> CO2, carbon dioxide + 5-Aminoimidazole ribonucleotide | chloroplast | 4.1.1.21 | H0E87_023319 or H0E87_031102 | -
R00509: ATP:adenylylsulfate 3'-phosphotransferase | Adenosine 5-triphosphate + 3 H+, proton + Adenosine 5-phosphosulfate -> Adenosine 5-diphosphate + 3'-Phosphoadenylyl sulfate | chloroplast | 2.7.1.25 | APK or APK4 or AKN2 | -
R01857: ATP:dGDP phosphotransferase | Adenosine 5-triphosphate + H+, proton + dGDP -> Adenosine 5-diphosphate + dGTP | chloroplast | 2.7.4.6 | NDPK3 or NDPK2 or AT4G23900 | -
R01057: D-Ribose 1,5-phosphomutase | alpha-D-Ribose 1-phosphate <-> 2 H+, proton + D-Ribose 5-phosphate | chloroplast | 5.4.2.2 | PGM | -
R02019: 2'-deoxyguanosine 5'-diphosphate:oxidized-thioredoxin 2'-oxidoreductase | Guanosine diphosphate + 3 H+, proton + Thioredoxin -> H2O, water + dGDP + Thioredoxin disulfide | chloroplast | 1.17.4.1 | - | -
R00335: GTP phosphohydrolase | H2O, water + Guanosine triphosphate -> Orthophosphate + Guanosine diphosphate + H+, proton | chloroplast | 3.6.1.5, 3.6.5.1, 3.6.5.2, 3.6.5.3 | OtCpg00250 | -
R00336: guanosine-3',5'-bis(diphosphate) 3'-diphosphohydrolase | H2O, water + Guanosine 3',5'-bis(diphosphate) <-> Diphosphate, Pyrophosphate + Guanosine diphosphate + H+, proton | chloroplast | 3.1.7.2 | GRMZM2G086714_T01.CDS or GRMZM2G106931_T01.CDS | -
R01130: IMP:NAD+ oxidoreductase | H2O, water + NAD+ + H+, proton + Inosine 5-Monophosphate <-> NADH + Xanthosine 5'-phosphate | chloroplast | 1.1.1.205 | GRMZM2G035042_T01.CDS | -
R01231: xanthosine-5'-phosphate:L-glutamine amido-ligase (AMP-forming) | H2O, water + Adenosine 5-triphosphate + Glutamine + Xanthosine 5'-phosphate -> Diphosphate, Pyrophosphate + Adenosine 5-monophosphate + Glutamate + 2 H+, proton + GMP | chloroplast | 6.3.5.2 | GRMZM2G029573_T02.CDS or GRMZM2G029573_T03.CDS or GRMZM2G029573_T04.CDS or GRMZM2G147450_T03.CDS or GRMZM2G147450_T01.CDS or GRMZM2G147450_T02.CDS or GRMZM2G029573_T01.CDS | -
R01228: ATP:guanosine 5'-phosphotransferase | Adenosine 5-triphosphate + H+, proton + Guanosine -> Adenosine 5-diphosphate + GMP | chloroplast | 2.7.1.73 | - | -
R01227: guanosine 5'-monophosphate phosphohydrolase | H2O, water + GMP -> Orthophosphate + 2 H+, proton + Guanosine | chloroplast | 3.1.3.5 | GRMZM2G044819_T01.CDS or GRMZM2G044819_T02.CDS or GRMZM2G044819_T03.CDS | -
R01230: xanthosine-5'-phosphate:ammonia ligase (AMP-forming) | Adenosine 5-triphosphate + Ammonia + Xanthosine 5'-phosphate -> Diphosphate, Pyrophosphate + Adenosine 5-monophosphate + 2 H+, proton + GMP | chloroplast | 6.3.5.2 | - | -
R00330: ATP:GDP phosphotransferase | Adenosine 5-triphosphate + Guanosine diphosphate -> Adenosine 5-diphosphate + Guanosine triphosphate | chloroplast | 2.7.4.6 | H0E87_022232 | -
R00429: ATP:GTP 3'-diphosphotransferase | Adenosine 5-triphosphate + Guanosine triphosphate -> Adenosine 5-monophosphate + Guanosine 3'-diphosphate 5'-triphosphate | chloroplast | 2.7.6.5 | RSH3 or CRSH or RSH2 or RSH1 | -
R01054: ADP-ribose ribophosphohydrolase | H2O, water + ADP-ribose -> Adenosine 5-monophosphate + 4 H+, proton + D-Ribose 5-phosphate | chloroplast | 3.6.1.13, 3.6.1.21, 3.6.1.53 | NUDX23 or NUDX14 | -
R01885: rxn01375 | H2O, water + ADP-ribose -> Adenosine 5-monophosphate + 2 H+, proton + alpha-D-Ribose 1-phosphate | chloroplast | 3.6.1.21 | NUDX14 | -
R01083: N6-(1,2-dicarboxyethyl)AMP AMP-lyase (fumarate-forming) | adenylo-succinate -> Adenosine 5-monophosphate + Fumarate | chloroplast | 4.3.2.2 | - | -
R01137: ATP:dADP phosphotransferase | Adenosine 5-triphosphate + dADP -> Adenosine 5-diphosphate + dATP | chloroplast | 2.7.4.6 | H0E87_022232 | -